Pathway: Biosynthesis of amino acids - Rickettsia typhi Wilmington
KEGG pathway rty01230
Organism: Rickettsia typhi Wilmington (Prokaryotes > Bacteria > Alphaproteobacteria > Rickettsia)
Derived from the reference map by orthology, which does not show that the pathway is active here.
Class: Pathway map

This map presents a modular architecture of the biosynthesis pathways of twenty amino acids, which may be viewed as consisting of the core part and its extensions. The core part is the KEGG module for conversion of three-carbon compounds from glyceraldehyde-3P to pyruvate, together with the pathways around serine and glycine. This KEGG module is the most conserved one in the KEGG MODULE database and is found in almost all the completely sequenced genomes. The extensions are the pathways containing the reaction modules RM001, RM033, RM032, and RM002 for biosynthesis of branched-chain amino acids (left) and basic amino acids (bottom), and the pathways for biosynthesis of histidine and aromatic amino acids (top right). It is interesting to note that the so-called essential amino acids that cannot be synthesized in human and other organisms generally appear in these extensions. Furthermore, the bottom extension of basic amino acids appears to be most divergent containing multiple pathways for lysine biosynthesis and multiple gene sets for arginine biosynthesis.

Citrate cycle, first carbon oxidation, oxaloacetate => 2-oxoglutarate (module M00010, complete in this genome):
1. Oxaloacetate + Acetyl-CoA => Citrate. Citrate + CoA <=> Acetyl-CoA + H2O + Oxaloacetate (R00351, EC 2.3.3.1). Catalysed by citrate synthase: gltA (RT0832).
2. Citrate => Isocitrate. Citrate <=> cis-Aconitate + H2O (R01325, EC 4.2.1.3). Catalysed by aconitate hydratase: acnA (RT0786). Then: Isocitrate <=> cis-Aconitate + H2O (R01900, EC 4.2.1.3). Catalysed by aconitate hydratase: acnA. Alternatively: Citrate <=> Isocitrate (R01324, EC 4.2.1.3). Catalysed by aconitate hydratase: acnA.
3. Isocitrate => 2-Oxoglutarate. Isocitrate + NADP+ <=> Oxalosuccinate + NADPH + H+ (R01899, EC 1.1.1.42). Catalysed by isocitrate dehydrogenase: icd (RT0256). Then: Oxalosuccinate <=> 2-Oxoglutarate + CO2 (R00268, EC 1.1.1.42). Catalysed by isocitrate dehydrogenase: icd. Alternatively: Isocitrate + NADP+ <=> 2-Oxoglutarate + CO2 + NADPH + H+ (R00267, EC 1.1.1.42). Catalysed by isocitrate dehydrogenase: icd.

Lysine biosynthesis, succinyl-DAP pathway, aspartate => lysine (module M00016, partly present):
1. L-Aspartate => 4-Phospho-L-aspartate. ATP + L-Aspartate <=> ADP + 4-Phospho-L-aspartate (R00480, EC 2.7.2.4). Catalysed by aspartate kinase: lysC (RT0738).
2. 4-Phospho-L-aspartate => L-Aspartate 4-semialdehyde. L-Aspartate 4-semialdehyde + Orthophosphate + NADP+ <=> 4-Phospho-L-aspartate + NADPH + H+ (R02291, EC 1.2.1.11). Catalysed by aspartate-semialdehyde dehydrogenase: asd (RT0306).
3. L-Aspartate 4-semialdehyde => (2S,4S)-4-Hydroxy-2,3,4,5-tetrahydrodipicolinate. L-Aspartate 4-semialdehyde + Pyruvate <=> (2S,4S)-4-Hydroxy-2,3,4,5-tetrahydrodipicolinate + H2O (R10147, EC 4.3.3.7). Catalysed by 4-hydroxy-tetrahydrodipicolinate synthase: dapA (RT0415).
4. (2S,4S)-4-Hydroxy-2,3,4,5-tetrahydrodipicolinate => 2,3,4,5-Tetrahydrodipicolinate. 2,3,4,5-Tetrahydrodipicolinate + NAD+ + H2O <=> (2S,4S)-4-Hydroxy-2,3,4,5-tetrahydrodipicolinate + NADH + H+ (R04198, EC 1.17.1.8). Catalysed by 4-hydroxy-tetrahydrodipicolinate reductase: dapB (RT0137). Alternatively: 2,3,4,5-Tetrahydrodipicolinate + NADP+ + H2O <=> (2S,4S)-4-Hydroxy-2,3,4,5-tetrahydrodipicolinate + NADPH + H+ (R04199, EC 1.17.1.8). Catalysed by 4-hydroxy-tetrahydrodipicolinate reductase: dapB.
5. 2,3,4,5-Tetrahydrodipicolinate => N-Succinyl-2-L-amino-6-oxoheptanedioate. Succinyl-CoA + 2,3,4,5-Tetrahydrodipicolinate + H2O <=> CoA + N-Succinyl-2-L-amino-6-oxoheptanedioate (R04365, EC 2.3.1.117). Catalysed by 2,3,4,5-tetrahydropyridine-2,6-dicarboxylate N-succinyltransferase: dapD (RT0183).
6. N-Succinyl-2-L-amino-6-oxoheptanedioate => N-Succinyl-LL-2,6-diaminoheptanedioate. Reaction R04475. No gene is listed for this step.
7. N-Succinyl-LL-2,6-diaminoheptanedioate => LL-2,6-Diaminoheptanedioate. N-Succinyl-LL-2,6-diaminoheptanedioate + H2O <=> Succinate + LL-2,6-Diaminoheptanedioate (R02734, EC 3.5.1.18). Catalysed by succinyl-diaminopimelate desuccinylase: dapE (RT0865).
8. LL-2,6-Diaminoheptanedioate <=> meso-2,6-Diaminoheptanedioate (R02735, EC 5.1.1.7). Catalysed by diaminopimelate epimerase: dapF (RT0401).
9. meso-2,6-Diaminoheptanedioate => L-Lysine. Reaction R00451. No gene is listed for this step.

Further reactions:
3-Methyl-2-oxobutanoic acid <=> L-Valine. L-Valine + 2-Oxoglutarate <=> 3-Methyl-2-oxobutanoic acid + L-Glutamate (R01214, EC 2.6.1.42). Catalysed by branched-chain amino acid aminotransferase: ilvE (RT0414).
(S)-3-Methyl-2-oxopentanoic acid <=> L-Isoleucine. L-Isoleucine + 2-Oxoglutarate <=> (S)-3-Methyl-2-oxopentanoic acid + L-Glutamate (R02199, EC 2.6.1.42). Catalysed by branched-chain amino acid aminotransferase: ilvE.
L-Methionine => S-Adenosyl-L-methionine. Orthophosphate + Diphosphate + S-Adenosyl-L-methionine <=> ATP + L-Methionine + H2O (R00177, EC 2.5.1.6). Catalysed by S-adenosylmethionine synthetase: metK (RT0764).
D-Ribulose 5-phosphate <=> D-Ribose 5-phosphate. D-Ribose 5-phosphate <=> D-Ribulose 5-phosphate (R01056, EC 5.3.1.6). Catalysed by ribose 5-phosphate isomerase B: rpiB (RT0290).
Phenylpyruvate => L-Phenylalanine. L-Phenylalanine + 2-Oxoglutarate <=> Phenylpyruvate + L-Glutamate (R00694, EC 2.6.1.1). Catalysed by aspartate aminotransferase: aatA (RT0046).
3-(4-Hydroxyphenyl)pyruvate => L-Tyrosine. L-Tyrosine + 2-Oxoglutarate <=> 3-(4-Hydroxyphenyl)pyruvate + L-Glutamate (R00734, EC 2.6.1.1). Catalysed by aspartate aminotransferase: aatA.
L-Aspartate <=> Oxaloacetate. L-Aspartate + 2-Oxoglutarate <=> Oxaloacetate + L-Glutamate (R00355, EC 2.6.1.1). Catalysed by aspartate aminotransferase: aatA.
L-Glutamate => L-Glutamine. ATP + L-Glutamate + Ammonia <=> ADP + Orthophosphate + L-Glutamine (R00253, EC 6.3.1.2). Catalysed by glutamine synthetase: RT0482.
Glycine <=> L-Serine. 5,10-Methylenetetrahydrofolate + Glycine + H2O <=> Tetrahydrofolate + L-Serine (R00945, EC 2.1.2.1). Catalysed by glycine hydroxymethyltransferase: glyA (RT0728).
L-Leucine <=> 4-Methyl-2-oxopentanoate. L-Leucine + 2-Oxoglutarate <=> 4-Methyl-2-oxopentanoate + L-Glutamate (R01090, EC 2.6.1.42). Catalysed by branched-chain amino acid aminotransferase: ilvE.

Modules complete in this genome:
Citrate cycle, first carbon oxidation, oxaloacetate => 2-oxoglutarate (M00010)
